D-Glutamine and D-glutamate metabolism in Staphylococcus aureus subsp. aureus 11819-97
Subsystem of 1123523.3 (emmamglass/PATHGENN), a genome-scale metabolic model of Staphylococcus aureus subsp. aureus 11819-97. It holds 3 reactions and 4 genes.
The model file names no subsystems; reactions are grouped by the subsystem or pathway that their identifiers have in BiGG, VMH, KEGG or MetaCyc, so a group may be only a fragment of its pathway.
Gene identifiers with a prefix, such as suz:MS7_1107, appear to be sequence matches in KEGG and can belong to other species.

- L-Glutamate ⇌ D-Glutamate in the cytosol. Glutamate Racemase (EC 5.1.1.3), encoded by suz:MS7_1107.
- UDP-N-acetylmuramoyl-L-alanine + D-Glutamate + ATP → UDP-N-acetylmuramoyl-L-alanyl-D-glutamate + ADP + Phosphate + H+ in the cytosol. UDP-N-acetylmuramoyl-L-alanine:D-glutamate ligase(ADP-forming) (EC 6.3.2.9), encoded by sau:SA1026.
- UDP-MurNAc + ATP + L-Alanine → ADP + Phosphate + H+ + UDP-N-acetylmuramoyl-L-alanine in the cytosol. UDP-N-acetylmuramate:L-alanine ligase (ADP-forming) (EC 6.3.2.8), encoded by metz:METMT2_0819 or sau:SA1561.